One subsystem of bin_19 (msysbio/microbetag), a genome-scale metabolic model of an organism or community that the file does not name: 10 reactions and 7 genes.
The model file names no subsystems; reactions are grouped by the subsystem or pathway that their identifiers have in BiGG, VMH, KEGG or MetaCyc, so a group may be only a fragment of its pathway.

reaction | equation | compartment | EC | gene rule | PMID
L-aminoadipate-semialdehyde dehydrogenase (NADH) | L 2 Aminoadipate 6 semialdehyde + H2O + NAD+ => L 2 Aminoadipate + 2 H+ + NADH | cytosol | 1.2.1.31 | - | -
2 aminoadipate transaminase | 2 Oxoadipate + L-Glutamate <=> L 2 Aminoadipate + 2-Oxoglutarate | cytosol | 2.6.1.39 | c_000000000008_618822_620111__ | -
5-aminopentanoate:2-oxoglutarate aminotransferase | 5-Aminopentanoate + 2-Oxoglutarate <=> L-Glutamate + 5-Oxopentanoate | cytosol | 2.6.1.48 | c_000000000003_211448_212833__ | -
Glutarate-semialdehyde:NAD+ oxidoreductase | H2O + NAD+ + 5-Oxopentanoate <=> Glutarate + 2 H+ + NADH | cytosol | 1.2.1.20 | - | -
Glutaryl-CoA synthetase | ATP + CoA + Glutarate => ADP + Glutaryl-CoA mitochondria + Phosphate | cytosol | 6.2.1.6 | c_000000000014_92628_93497__ | -
Glutaryl CoAdihydrolipoamide S succinyltransferase | S-Glutaryldihydrolipoamide + CoA <=> Dihydrolipoamide + Glutaryl-CoA mitochondria | cytosol | 2.3.1.61 | c_000000000003_583419_586205__ or c_000000000003_586331_587665__ | -
Cadaverine aminotranferase | 1,5-Diaminopentane + 2-Oxoglutarate => L-Glutamate + H2O + H+ + Piperideine | cytosol | - | - | -
Piperideine dehydrogenase | 2 H2O + NAD+ + Piperideine => 5-Aminopentanoate + H+ + NADH | cytosol | 1.5.1 | c_000000000005_596460_597338__ | -
Lysine racemase | L-Lysine <=> D-Lysine | cytosol | 5.1.1.5, 5.1.1.9 | c_000000000003_165115_166239__ | -
2 Oxoadipatelipoamde 2 oxidoreductase decarboxylating and acceptor succinylating | 2 Oxoadipate + H+ + Lipoamide => S-Glutaryldihydrolipoamide + CO2 | cytosol | 1.2.4.2 | c_000000000003_586331_587665__ | -

Subsystem: Lysine metabolism